Model Exported from COBRA Toolbox (emilpaulitz/PCM), a genome-scale metabolic model of an organism or community that the file does not name: subsystems with one or two reactions (part 2 of 2)

MetaCyc:glycerol-3-phosphate shuttle
1. sn-Glycerol-3-phosphate:NAD+ 2-oxidoreductase, EC 1.1.1.8
   Nicotinamide adenine dinucleotide - reduced + H+, proton + glycerone phosphate + 0.44804 prot_standard → sn-Glycerol 3-phosphate + Nicotinamide adenine dinucleotide  (chloroplast)

MetaCyc:glycerol degradation I
1. ATP:glycerol 3-phosphotransferase, EC 2.7.1.30
   Adenosine 5-triphosphate + Glycerol + 0.44804 prot_standard → Adenosine 5-diphosphate + H+, proton + sn-Glycerol 3-phosphate  (chloroplast)
   Note: Evidence and GPR from Uniprot or BRENDA
2. ATP:glycerol 3-phosphotransferase (reversible), EC 2.7.1.30
   Adenosine 5-diphosphate + H+, proton + sn-Glycerol 3-phosphate + 0.44804 prot_standard → Adenosine 5-triphosphate + Glycerol  (chloroplast)
   Note: Evidence and GPR from Uniprot or BRENDA

MetaCyc:GDP-L-fucose biosynthesis I (from GDP-D-mannose)
1. GDP-alpha-D-mannose 4,6-hydro-lyase (GDP-4-dehydro-alpha-D-rhamnose-forming);, EC 4.2.1.47
   GDP-mannose + 1.28653 prot_Q9SNY3 → H2O, water + GDP-4-dehydro-6-deoxy-D-mannose  (chloroplast)
   Genes: At5g66280
   Note: Evidence and GPR from Uniprot or BRENDA

MetaCyc:L-cysteine biosynthesis I
1. O3-acetyl-L-serine:hydrogen-sulfide 2-amino-2-carboxyethyltransferase;, EC 2.5.1.47
   O-Acetyl-L-serine + Hydrosulfide + 0.0413889 prot_G00471 → Acetate + Cysteine  (chloroplast)
   Genes: ATAre_6_2G42500

MetaCyc:gamma-glutamyl cycle
1. L-cysteinylglycine dipeptidase, EC 3.4.11.1, 3.4.11.2, 3.4.11.23, 3.4.13.-
   H2O, water + Cys-Gly + 0.143914 prot_Q8RX72 → Glycine + Cysteine  (chloroplast)
   Genes: At4g30910
   Note: Imported from aragem model, gpr from Uniprot
2. L-cysteinylglycine dipeptidase, EC 3.4.11.1, 3.4.11.2, 3.4.11.23, 3.4.13.-
   H2O, water + Cys-Gly + 0.143954 prot_Q944P7 → Glycine + Cysteine  (chloroplast)
   Genes: At4g30920
   Note: Imported from aragem model, gpr from Uniprot

MetaCyc:glutathione degradation
1. L-cysteinylglycine dipeptidase, EC 3.4.11.1, 3.4.11.2, 3.4.11.23, 3.4.13.-
   H2O, water + Cys-Gly + 0.143914 prot_Q8RX72 → Glycine + Cysteine  (chloroplast)
   Genes: At4g30910
   Note: Imported from aragem model, gpr from Uniprot
2. L-cysteinylglycine dipeptidase, EC 3.4.11.1, 3.4.11.2, 3.4.11.23, 3.4.13.-
   H2O, water + Cys-Gly + 0.143954 prot_Q944P7 → Glycine + Cysteine  (chloroplast)
   Genes: At4g30920
   Note: Imported from aragem model, gpr from Uniprot

MetaCyc:pyrimidine nucleobases salvage I
1. UMP:diphosphate phospho-alpha-D-ribosyltransferase, EC 2.4.2.9
   Diphosphate, Pyrophosphate + Uridine 5-phosphate + 1.46607 prot_Q9M336 → 5-Phosphoribosyl 1-pyrophosphate + Uracil  (chloroplast)
   Genes: At3g53900
2. UMP:diphosphate phospho-alpha-D-ribosyltransferase (reversible), EC 2.4.2.9
   5-Phosphoribosyl 1-pyrophosphate + Uracil + 1.46607 prot_Q9M336 → Diphosphate, Pyrophosphate + Uridine 5-phosphate  (chloroplast)
   Genes: At3g53900

MetaCyc:L-leucine degradation I
1. L-Leucine:2-oxoglutarate aminotransferase, EC 2.6.1.42
   alpha-Ketoglutarate, 2-Oxoglutarate + L-Leucine + 0.0861593 prot_G00840 → Glutamate + 4-Methyl-2-oxopentanoate  (chloroplast)
   Genes: ATAre_6_3G44950
2. L-Leucine:2-oxoglutarate aminotransferase (reversible), EC 2.6.1.42
   Glutamate + 4-Methyl-2-oxopentanoate + 0.148933 prot_G00840 → alpha-Ketoglutarate, 2-Oxoglutarate + L-Leucine  (chloroplast)
   Genes: ATAre_6_3G44950

MetaCyc:adenosine deoxyribonucleotides de novo biosynthesis I
1. ATP:dADP phosphotransferase, EC 2.7.4.6
   Adenosine 5-triphosphate + dADP + 0.00284732 prot_G01521 → Adenosine 5-diphosphate + dATP  (chloroplast)
   Genes: ATAre_6_5G61300

MetaCyc:photosynthesis light reactions I (plastocyanin)
1. Ferredoxin:NADP+ oxidoreductase, EC 1.18.1.2
   Nicotinamide adenine dinucleotide phosphate + H+, proton + 2 Reduced ferredoxin + 0.0159694 prot_G00150 + 0.0156477 prot_G01213 → Nicotinamide adenine dinucleotide phosphate - reduced + 2 Oxidized ferredoxin  (chloroplast)
   Genes: ATAre_6_1G28410 and ATAre_6_5G64240
2. Ferredoxin:NADP+ oxidoreductase (reversible), EC 1.18.1.2
   Nicotinamide adenine dinucleotide phosphate - reduced + 2 Oxidized ferredoxin + 0.127756 prot_G00150 + 0.125181 prot_G01213 → Nicotinamide adenine dinucleotide phosphate + H+, proton + 2 Reduced ferredoxin  (chloroplast)
   Genes: ATAre_6_1G28410 and ATAre_6_5G64240

MetaCyc:L-valine degradation I
1. L-Valine:2-oxoglutarate aminotransferase, EC 2.6.1.42
   alpha-Ketoglutarate, 2-Oxoglutarate + L-Valine + 0.0847584 prot_G00840 → Glutamate + 3-Methyl-2-oxobutanoate  (chloroplast)
   Genes: ATAre_6_3G44950
2. L-Valine:2-oxoglutarate aminotransferase (reversible), EC 2.6.1.42
   Glutamate + 3-Methyl-2-oxobutanoate + 0.0599154 prot_G00840 → alpha-Ketoglutarate, 2-Oxoglutarate + L-Valine  (chloroplast)
   Genes: ATAre_6_3G44950

MetaCyc:guanosine nucleotides degradation I
1. guanosine 5'-monophosphate phosphohydrolase, EC 3.1.3.5
   H2O, water + GMP + 0.44804 prot_standard → Orthophosphate + 2 H+, proton + Guanosine  (chloroplast)
   Note: Evidence and GPR from Uniprot or BRENDA

MetaCyc:guanosine nucleotides degradation II
1. guanosine 5'-monophosphate phosphohydrolase, EC 3.1.3.5
   H2O, water + GMP + 0.44804 prot_standard → Orthophosphate + 2 H+, proton + Guanosine  (chloroplast)
   Note: Evidence and GPR from Uniprot or BRENDA

MetaCyc:guanine and guanosine salvage III
1. ATP:guanosine 5'-phosphotransferase, EC 2.7.1.73
   Adenosine 5-triphosphate + H+, proton + Guanosine + 0.44804 prot_standard → Adenosine 5-diphosphate + GMP  (chloroplast)
   Note: Evidence and GPR from Uniprot or BRENDA

Fatty acid metabolism
1. malonyl-CoA:[acyl-carrier-protein] S-malonyltransferase, EC 2.3.1.39, 2.3.1.85, 2.3.1.86, 2.3.1.-
   [FA0705] CoA 3:1;O2 [Malonyl-Coenzyme A] + holo-[acyl-carrier-protein] + 0.00561551 prot_G00575 → Malonyl-acyl-carrier-protein + Coenzyme A  (chloroplast)
   Genes: ATAre_6_2G29050
2. malonyl-CoA:[acyl-carrier-protein] S-malonyltransferase (reversible), EC 2.3.1.39, 2.3.1.85, 2.3.1.86, 2.3.1.-
   Malonyl-acyl-carrier-protein + Coenzyme A + 0.00561551 prot_G00575 → [FA0705] CoA 3:1;O2 [Malonyl-Coenzyme A] + holo-[acyl-carrier-protein]  (chloroplast)
   Genes: ATAre_6_2G29050

MetaCyc:pyrimidine ribonucleosides salvage II
1. cytidine aminohydrolase, EC 3.5.4.5
   H2O, water + H+, proton + Cytidine + 0.44804 prot_standard → Uridine + Ammonia  (chloroplast)
   Note: Evidence and GPR from Uniprot or BRENDA

MetaCyc:monoterpene biosynthesis
1. geranyl-diphosphate diphosphate-lyase [cyclizing; (4S)-limonene-forming], EC 4.2.3.16
   Geranyl_diphosphate + 0.44804 prot_standard → Diphosphate, Pyrophosphate + (S)-Limonene  (chloroplast)
   Note: Imported from aragem model, gpr from Uniprot

Monoterpenoid biosynthesis
1. geranyl-diphosphate diphosphate-lyase [cyclizing; (4S)-limonene-forming], EC 4.2.3.16
   Geranyl_diphosphate + 0.44804 prot_standard → Diphosphate, Pyrophosphate + (S)-Limonene  (chloroplast)
   Note: Imported from aragem model, gpr from Uniprot
2. geranyl-diphosphate diphosphate-lyase [(3S)-linalool-forming], EC 4.2.3.25
   H2O, water + Geranyl_diphosphate + 2.74813e+06 prot_Q84UV0 → Diphosphate, Pyrophosphate + (+)-Linalool  (chloroplast)
   Genes: At1g61680
   Note: Evidence and GPR from Uniprot or BRENDA

MetaCyc:ent-kaurene biosynthesis I
1. ent-copalyl-diphosphate lyase, EC 5.5.1.13
   3 H+, proton + Geranylgeranyl_diphosphate + 28.708 prot_Q38802 → ent-Copalyl diphosphate  (chloroplast)
   Genes: At4g02780
   Note: Imported from aragem model, gpr from Uniprot
2. ent-copalyl-diphosphate diphosphate-lyase, EC 4.2.3.19
   ent-Copalyl diphosphate + 1140.23 prot_Q9SAK2 → Diphosphate, Pyrophosphate + 3 H+, proton + ent-Kaurene  (chloroplast)
   Genes: At1g79460
   Note: Imported from aragem model, gpr from Uniprot

MetaCyc:pyrimidine deoxyribonucleosides salvage
1. deoxycytidine aminohydrolase, EC 3.5.4.5
   H2O, water + H+, proton + Deoxycytidine + 0.44804 prot_standard → Deoxyuridine + Ammonia  (chloroplast)
   Note: Evidence and GPR from Uniprot or BRENDA
2. ATP:deoxyuridine 5'-phosphotransferase, EC 2.7.1.145, 2.7.1.21
   Adenosine 5-triphosphate + H+, proton + Deoxyuridine + 0.44804 prot_standard → Adenosine 5-diphosphate + dUMP  (chloroplast)
   Note: Imported from aragem model, gpr from Uniprot

MetaCyc:pyrimidine deoxyribonucleotides dephosphorylation
1. dUTP nucleotidohydrolase, EC 3.6.1.23
   H2O, water + H+, proton + dUTP + 0.44804 prot_standard → Diphosphate, Pyrophosphate + dUMP  (chloroplast)
   Note: Evidence and GPR from Uniprot or BRENDA

MetaCyc:L-isoleucine degradation I
1. L-Isoleucine:2-oxoglutarate aminotransferase, EC 2.6.1.42
   alpha-Ketoglutarate, 2-Oxoglutarate + H+, proton + L-Isoleucine + 0.0599154 prot_G00840 → Glutamate + (S)-3-Methyl-2-oxopentanoic acid  (chloroplast)
   Genes: ATAre_6_3G44950
2. L-Isoleucine:2-oxoglutarate aminotransferase (reversible), EC 2.6.1.42
   Glutamate + (S)-3-Methyl-2-oxopentanoic acid + 0.0599154 prot_G00840 → alpha-Ketoglutarate, 2-Oxoglutarate + H+, proton + L-Isoleucine  (chloroplast)
   Genes: ATAre_6_3G44950

MetaCyc:plastoquinol-9 biosynthesis I
1. 4-hydroxyphenylpyruvate:oxygen oxidoreductase (hydroxylating,decarboxylating); 1.13.11.27
   O2, oxygen + 3-(4-Hydroxyphenyl)pyruvate + 7.53333 prot_P93836 → Homogentisate + CO2, carbon dioxide  (chloroplast)
   Genes: At1g06570

MetaCyc:methylglyoxal degradation I
1. (R)-S-Lactoylglutathione methylglyoxal-lyase (isomerizing), EC 4.4.1.5
   (R)-S-Lactoylglutathione + 0.153322 prot_Q8W593 → Glutathione + H+, proton + Methylglyoxal  (chloroplast)
   Genes: At1g67280
2. (R)-S-Lactoylglutathione methylglyoxal-lyase (isomerizing) (reversible), EC 4.4.1.5
   Glutathione + H+, proton + Methylglyoxal + 0.00597787 prot_Q8W593 → (R)-S-Lactoylglutathione  (chloroplast)
   Genes: At1g67280

MetaCyc:methylglyoxal degradation VIII
1. (R)-S-Lactoylglutathione methylglyoxal-lyase (isomerizing), EC 4.4.1.5
   (R)-S-Lactoylglutathione + 0.153322 prot_Q8W593 → Glutathione + H+, proton + Methylglyoxal  (chloroplast)
   Genes: At1g67280
2. (R)-S-Lactoylglutathione methylglyoxal-lyase (isomerizing) (reversible), EC 4.4.1.5
   Glutathione + H+, proton + Methylglyoxal + 0.00597787 prot_Q8W593 → (R)-S-Lactoylglutathione  (chloroplast)
   Genes: At1g67280

MetaCyc:glycine betaine biosynthesis III (plants)
1. p-cumic alcohol:NAD+ oxidoreductase, EC 1.2.1.8
   H2O, water + Betaine aldehyde + Nicotinamide adenine dinucleotide + 4.5 prot_Q9S795 → Nicotinamide adenine dinucleotide - reduced + 2 H+, proton + Betaine  (chloroplast)
   Genes: At1g74920
   Note: Imported from aragem model, gpr from Uniprot
2. p-cumic alcohol:NAD+ oxidoreductase (reversible), EC 1.2.1.8
   Nicotinamide adenine dinucleotide - reduced + 2 H+, proton + Betaine + 3.55765 prot_Q9S795 → H2O, water + Betaine aldehyde + Nicotinamide adenine dinucleotide  (chloroplast)
   Genes: At1g74920
   Note: Imported from aragem model, gpr from Uniprot

MetaCyc:UDP-N-acetyl-D-glucosamine biosynthesis II
1. alpha-D-Glucose 6-phosphate ketol-isomerase, EC 5.3.1.9
   alpha-D-Glucose 6-phosphate + 0.00467626 prot_G00980 → D-Fructose 6-phosphate  (chloroplast)
   Genes: ATAre_6_4G31580
2. alpha-D-Glucose 6-phosphate ketol-isomerase (reversible), EC 5.3.1.9
   D-Fructose 6-phosphate + 0.0239568 prot_G00980 → alpha-D-Glucose 6-phosphate  (chloroplast)
   Genes: ATAre_6_4G31580

MetaCyc:sucrose degradation III (sucrose invertase)
1. alpha-D-Glucose 6-phosphate ketol-isomerase, EC 5.3.1.9
   alpha-D-Glucose 6-phosphate + 0.00467626 prot_G00980 → D-Fructose 6-phosphate  (chloroplast)
   Genes: ATAre_6_4G31580
2. alpha-D-Glucose 6-phosphate ketol-isomerase (reversible), EC 5.3.1.9
   D-Fructose 6-phosphate + 0.0239568 prot_G00980 → alpha-D-Glucose 6-phosphate  (chloroplast)
   Genes: ATAre_6_4G31580

Tryptophan metabolism
1. acetyl-CoA:aralkylamine N-acetyltransferase, EC 2.3.1.87
   [FA0705] CoA 2:0 [Acetyl coenzyme A] + Serotonin + 0.234352 prot_Q9C666 → N-Acetylserotonin + Coenzyme A  (chloroplast)
   Genes: At1g26220
   Note: Imported from aragem model, gpr from Uniprot
2. acetyl-CoA:aralkylamine N-acetyltransferase, EC 2.3.1.87
   [FA0705] CoA 2:0 [Acetyl coenzyme A] + Serotonin + 0.307261 prot_Q7X9V3 → N-Acetylserotonin + Coenzyme A  (chloroplast)
   Genes: At1g32070
   Note: Imported from aragem model, gpr from Uniprot

MetaCyc:gallate biosynthesis
1. 3-dehydroquinate hydro-lyase, EC 4.2.1.10
   3-Dehydroquinate + 0.0492312 prot_G00928 → H2O, water + 3-Dehydroshikimate  (chloroplast)
   Genes: ATAre_6_3G15490
2. 3-dehydroquinate hydro-lyase (reversible), EC 4.2.1.10
   H2O, water + 3-Dehydroshikimate + 0.0492312 prot_G00928 → 3-Dehydroquinate  (chloroplast)
   Genes: ATAre_6_3G15490

MetaCyc:L-proline biosynthesis I (from L-glutamate)
1. (spontaneous)
   L-glutamic → H2O, water + H+, proton + (S)-1-pyrroline-5-carboxylate  (chloroplast)
2. (spontaneous) (reversible)
   H2O, water + H+, proton + (S)-1-pyrroline-5-carboxylate → L-glutamic  (chloroplast)

MetaCyc:L-proline degradation I
1. (spontaneous)
   L-glutamic → H2O, water + H+, proton + (S)-1-pyrroline-5-carboxylate  (chloroplast)
2. (spontaneous) (reversible)
   H2O, water + H+, proton + (S)-1-pyrroline-5-carboxylate → L-glutamic  (chloroplast)

MetaCyc:hydroxymethylpyrimidine salvage
1. ATP:4-amino-5-hydroxymethyl-2-methylpyrimidine 5-phosphotransferase, EC 2.7.1.49
   Adenosine 5-triphosphate + H+, proton + 4-Amino-5-hydroxymethyl-2-methylpyrimidine + 344.525 prot_Q5M731 → Adenosine 5-diphosphate + 4-Amino-2-methyl-5-(phosphooxymethyl)pyrimidine  (chloroplast)
   Genes: At1g22940
   Note: Imported from aragem model, gpr from Uniprot
2. ATP:4-amino-2-methyl-5-phosphomethylpyrimidine phosphotransferase, EC 2.7.4.7
   Adenosine 5-triphosphate + 4-Amino-2-methyl-5-(phosphooxymethyl)pyrimidine + 0.44804 prot_standard → Adenosine 5-diphosphate + 2 H+, proton + 4-Amino-5-hydroxymethyl-2-methylpyrimidine diphosphate  (chloroplast)
   Note: Imported from aragem model, gpr from Uniprot

MetaCyc:cyanide degradation
1. L-cysteine hydrogen-sulfide-lyase (adding HCN), EC 4.4.1.9
   Cysteine + Hydrogen cyanide + 0.44804 prot_standard → H+, proton + 3-Cyano-L-alanine + Hydrosulfide  (chloroplast)
   Note: Evidence and GPR from Uniprot or BRENDA
2. L-cysteine hydrogen-sulfide-lyase (adding HCN) (reversible), EC 4.4.1.9
   H+, proton + 3-Cyano-L-alanine + Hydrosulfide + 0.44804 prot_standard → Cysteine + Hydrogen cyanide  (chloroplast)
   Note: Evidence and GPR from Uniprot or BRENDA

MetaCyc:seleno-amino acid biosynthesis (plants)
1. O3-Acetyl-L-serine acetate-lyase (adding hydrogen sulfide), EC 2.5.1.47
   O-Acetyl-L-serine + Hydrogen selenide + 0.0413889 prot_G00471 → Acetate + H+, proton + L-Selenocysteine  (chloroplast)
   Genes: ATAre_6_2G42500
2. selenocystathionine L-homocysteine-lyase (deaminating), EC 4.4.1.13
   H2O, water + L-Selenocystathionine + 0.101879 prot_P53780 → Pyruvate + Selenohomocysteine + Ammonia  (chloroplast)
   Genes: At3g57050

MetaCyc:phytochromobilin biosynthesis
1. protoheme,reduced ferredoxin:oxygen oxidoreductase (alpha-methene-oxidizing, hydroxylating), EC 1.14.15.20
   3 O2, oxygen + Heme + 8 H+, proton + 6 Reduced ferredoxin + 0.44804 prot_standard → 3 H2O, water + 6 Oxidized ferredoxin + CO + Biliverdin + Fe2+  (chloroplast)
   Note: Imported from aragem model, gpr from Uniprot
2. (3Z)-phytochromobilin:ferredoxin oxidoreductase, EC 1.3.7.4
   4 H+, proton + 2 Reduced ferredoxin + Biliverdin + 0.639659 prot_Q9SR43 → 2 Oxidized ferredoxin + (3Z)-Phytochromobilin  (chloroplast)
   Genes: At3g09150
   Note: Evidence and GPR from Uniprot or BRENDA

MetaCyc:beta-carotene biosynthesis
1. carotenoid beta-end group lyase (decyclizing), EC 5.5.1.19
   Lycopene + 0.44804 prot_standard → gamma-carotene  (chloroplast)
2. carotenoid beta-end group lyase (decyclizing), EC 5.5.1.19
   gamma-carotene + 0.44804 prot_standard → beta-Carotene  (chloroplast)

MetaCyc:violaxanthin, antheraxanthin and zeaxanthin interconversion
1. zeaxanthin,NADH:oxygen oxidoreductase, EC 1.14.15.21
   O2, oxygen + 2 H+, proton + 2 Reduced ferredoxin + Zeaxanthin + 1.79385 prot_G01475 → H2O, water + 2 Oxidized ferredoxin + Antheraxanthin  (chloroplast)
   Genes: ATAre_6_5G65090
2. zeaxanthin,NADH:oxygen oxidoreductase, EC 1.14.15.21
   O2, oxygen + 2 H+, proton + 2 Reduced ferredoxin + Antheraxanthin + 1.50823 prot_G01475 → H2O, water + 2 Oxidized ferredoxin + Violaxanthin  (chloroplast)
   Genes: ATAre_6_5G65090

MetaCyc:abscisic acid biosynthesis
1. 9'-cis-Neoxanthin:9-cis-epoxycarotenoid dioxygenase, EC 1.13.11.51
   O2, oxygen + 9'-cis-Neoxanthin + 0.814514 prot_G00908 → Xanthoxin + C25-Allenic-apo-aldehyde  (chloroplast)
   Genes: ATAre_6_3G23450
2. 9'-cis-Neoxanthin:9-cis-epoxycarotenoid dioxygenase (reversible), EC 1.13.11.51
   Xanthoxin + C25-Allenic-apo-aldehyde + 0.541837 prot_G00908 → O2, oxygen + 9'-cis-Neoxanthin  (chloroplast)
   Genes: ATAre_6_3G23450

MetaCyc:alpha-carotene biosynthesis
1. carotenoid psi-end group lyase (decyclizing); 5.5.1.18
   Lycopene + 1.6467 prot_G01457 → delta-Carotene  (chloroplast)
   Genes: ATAre_6_5G55190
2. carotenoid beta-end group lyase (decyclizing); 5.5.1.19
   delta-Carotene + 0.44804 prot_standard → alpha-Carotene  (chloroplast)

MetaCyc:lutein biosynthesis
1. carotenoid beta-end group lyase (decyclizing); 5.5.1.19
   delta-Carotene + 0.44804 prot_standard → alpha-Carotene  (chloroplast)

MetaCyc:1D-myo-inositol hexakisphosphate biosynthesis III (Spirodela polyrrhiza)
1. ATP:1D-myo-inositol 3-phosphotransferase;, EC 2.7.1.64
   Adenosine 5-triphosphate + H+, proton + myo-Inositol + 0.44804 prot_standard → Adenosine 5-diphosphate + 1D-myo-Inositol 3-phosphate  (chloroplast)
   Note: Evidence and GPR from Uniprot or BRENDA
2. 1D-myo-inositol-3-phosphate lyase (isomerizing), EC 5.5.1.4
   D-Glucose 6-phosphate + 0.44804 prot_standard → 1D-myo-Inositol 3-phosphate  (chloroplast)

Carotenoid biosynthesis
1. 7,9,7',9'-tetracis-lycopene cis-trans-isomerase, EC 5.2.1.13
   7,9,7',9'-tetracis-Lycopene + 8.28144 prot_Q9M9Y8 → Lycopene  (chloroplast)
   Genes: At1g06820
   Note: Imported from aragem model, gpr from Uniprot

MetaCyc:hexaprenyl diphosphate biosynthesis
1. (2E,6E)-farnesyl-diphosphate:isopentenyl-diphosphate farnesyltranstransferase (adding 3 isopentenyl units), EC 2.5.1.83
   3 H+, proton + 3 [PR0101] Isopentenyl_diphosphate + [PR010301] trans_trans-Farnesyl_diphosphate + 0.44804 prot_standard → 3 Diphosphate, Pyrophosphate + all-trans-Hexaprenyl diphosphate  (chloroplast)
   Note: Evidence and GPR from Uniprot or BRENDA

MetaCyc:heptaprenyl diphosphate biosynthesis
1. (2E,6E)-farnesyl-diphosphate:isopentenyl-diphosphate farnesyltranstransferase (adding 4 isopentenyl units), EC 2.5.1.30
   3 H+, proton + 4 [PR0101] Isopentenyl_diphosphate + [PR010301] trans_trans-Farnesyl_diphosphate + 0.44804 prot_standard → 4 Diphosphate, Pyrophosphate + all-trans-Heptaprenyl diphosphate  (chloroplast)
   Note: Evidence and GPR from Uniprot or BRENDA

MetaCyc:octaprenyl diphosphate biosynthesis
1. (2E,6E)-farnesyl-diphosphate:isopentenyl-diphosphate farnesyltranstransferase (adding 5 isopentenyl units), EC 2.5.1.90
   3 H+, proton + 5 [PR0101] Isopentenyl_diphosphate + [PR010301] trans_trans-Farnesyl_diphosphate + 0.44804 prot_standard → 5 Diphosphate, Pyrophosphate + all-trans-Octaprenyl diphosphate  (chloroplast)
   Note: Evidence and GPR from Uniprot or BRENDA

MetaCyc:nonaprenyl diphosphate biosynthesis I
1. geranyl-diphosphate:isopentenyl-diphosphate transtransferase (adding 7 isopentenyl units), EC 2.5.1.84
   3 H+, proton + 7 [PR0101] Isopentenyl_diphosphate + Geranyl_diphosphate + 0.44804 prot_standard → 7 Diphosphate, Pyrophosphate + all-trans-Nonaprenyl diphosphate  (chloroplast)
   Note: Imported from aragem model, gpr from Uniprot

MetaCyc:nonaprenyl diphosphate biosynthesis II
1. geranylgeranyl-diphosphate:isopentenyl-diphosphate transtransferase (adding 5 isopentenyl units; 2.5.1.85
   3 H+, proton + 5 [PR0101] Isopentenyl_diphosphate + Geranylgeranyl_diphosphate + 0.430649 prot_Q76FS5 → 5 Diphosphate, Pyrophosphate + all-trans-Nonaprenyl diphosphate  (chloroplast)
   Genes: At1g17050
2. geranylgeranyl-diphosphate:isopentenyl-diphosphate transtransferase (adding 5 isopentenyl units; 2.5.1.85
   3 H+, proton + 5 [PR0101] Isopentenyl_diphosphate + Geranylgeranyl_diphosphate + 0.4159 prot_Q8S948 → 5 Diphosphate, Pyrophosphate + all-trans-Nonaprenyl diphosphate  (chloroplast)
   Genes: At1g78510

MetaCyc:ascorbate glutathione cycle
1. L-ascorbate peroxidase, EC 1.11.1.11
   Hydrogen peroxide + 2 Ascorbate + 0.0153141 prot_G00094 → 2 H2O, water + 2 Monodehydroascorbate  (chloroplast)
   Genes: ATAre_6_1G68980
2. L-ascorbate peroxidase, EC 1.11.1.11
   Hydrogen peroxide + 2 Ascorbate + 0.0141742 prot_G01190 → 2 H2O, water + 2 Monodehydroascorbate  (chloroplast)
   Genes: ATAre_6_4G16130

MetaCyc:CO2 fixation into oxaloacetate (anaplerotic)
1. carbonate hydro-lyase (carbon-dioxide-forming), EC 4.2.1.1
   H+, proton + Bicarbonate + 27.0616 prot_G00807 → H2O, water + CO2, carbon dioxide  (chloroplast)
   Genes: ATAre_6_3G10560
2. carbonate hydro-lyase (carbon-dioxide-forming) (reversible), EC 4.2.1.1
   H2O, water + CO2, carbon dioxide + 2.70616 prot_G00807 → H+, proton + Bicarbonate  (chloroplast)
   Genes: ATAre_6_3G10560

MetaCyc:cyanate degradation
1. carbonate hydro-lyase (carbon-dioxide-forming), EC 4.2.1.1
   H+, proton + Bicarbonate + 27.0616 prot_G00807 → H2O, water + CO2, carbon dioxide  (chloroplast)
   Genes: ATAre_6_3G10560
2. carbonate hydro-lyase (carbon-dioxide-forming) (reversible), EC 4.2.1.1
   H2O, water + CO2, carbon dioxide + 2.70616 prot_G00807 → H+, proton + Bicarbonate  (chloroplast)
   Genes: ATAre_6_3G10560

MetaCyc:NADPH repair (eukaryotes)
1. (6S)-6beta-hydroxy-1,4,5,6-tetrahydronicotinamide-adenine-dinucleotide-phosphate hydro-lyase (ATP-hydrolysing; NADPH-forming), EC 4.2.1.93
   Adenosine 5-triphosphate + (6S)-6beta-Hydroxy-1,4,5,6-tetrahydronicotinamide-adenine dinucleotide phosphate + 32.0825 prot_Q94AF2 → Nicotinamide adenine dinucleotide phosphate - reduced + Adenosine 5-diphosphate + Orthophosphate + H+, proton  (chloroplast)
   Genes: At5g19150
   Note: Evidence and GPR from Uniprot or BRENDA

MetaCyc:D-serine degradation
1. R11100, EC 4.1.99.1, 4.1.99.2, 4.3.1.17, 4.3.3.8
   Dehydroalanine + 0.44804 prot_standard → 2-Iminopropanoate  (chloroplast)
   Note: Evidence and GPR from Uniprot or BRENDA
2. 2-iminopropanoate aminohydrolase, EC 3.5.99.10, 4.1.99.1, 4.1.99.2, 4.3.1.17
   H2O, water + 2-Iminopropanoate + 0.44804 prot_standard → Pyruvate + Ammonia  (chloroplast)
   Note: Evidence and GPR from Uniprot or BRENDA

ADN salvage
1. Ribokinase, EC 2.7.1.15
   Adenosine 5-triphosphate + D-Ribose + 0.856301 prot_G00047 → Adenosine 5-diphosphate + H+, proton + D-Ribose 5-phosphate  (chloroplast)
   Genes: ATAre_6_1G25810

MetaCyc:sulfoquinovosyl diacylglycerol biosynthesis
1. UDP-sulfoquinovose synthase, EC 3.13.1.1
   UDP-Glucose + H+, proton + Sulfite + 123.381 prot_G01108 → H2O, water + UDP-6-sulfoquinovose  (chloroplast)
   Genes: ATAre_6_4G40150

MetaCyc:UDP-alpha-D-galactose biosynthesis
1. UDPG epimerase, EC 5.1.3.2
   UDP-Glucose + 0.188198 prot_G00545 → UDP-alpha-D-galactose  (chloroplast)
   Genes: ATAre_6_2G37770
2. UDPG epimerase (reversible), EC 5.1.3.2
   UDP-alpha-D-galactose + 0.188198 prot_G00545 → UDP-Glucose  (chloroplast)
   Genes: ATAre_6_2G37770

UDP-galactose synthesis
1. UDPG epimerase, EC 5.1.3.2
   UDP-Glucose + 0.188198 prot_G00545 → UDP-alpha-D-galactose  (chloroplast)
   Genes: ATAre_6_2G37770
2. UDPG epimerase (reversible), EC 5.1.3.2
   UDP-alpha-D-galactose + 0.188198 prot_G00545 → UDP-Glucose  (chloroplast)
   Genes: ATAre_6_2G37770